A KEGG organism pathway
Organism: Tenacibaculum todarodis (Prokaryotes > Bacteria > Bacteroidota > Tenacibaculum)
The steps and any description are KEGG's general ones. This genome's genes are matched to them by orthology.
Only part of this genome's gene assignments is listed here.

## Reaction sequence 1
Step 1: Glycerone phosphate <=> D-Glyceraldehyde 3-phosphate. D-Glyceraldehyde 3-phosphate <=> Glycerone phosphate (R01015, EC 5.3.1.1). Catalysed by triosephosphate isomerase (TIM): LPB136_06965.
Step 2: D-Glyceraldehyde 3-phosphate <=> 3-Phospho-D-glyceroyl phosphate. D-Glyceraldehyde 3-phosphate + Orthophosphate + NAD+ <=> 3-Phospho-D-glyceroyl phosphate + NADH + H+ (R01061, EC 1.2.1.12). Catalysed by glyceraldehyde 3-phosphate dehydrogenase (phosphorylating): LPB136_01490, LPB136_06000, LPB136_06005.
Step 3: 3-Phospho-D-glyceroyl phosphate <=> 3-Phospho-D-glycerate. ATP + 3-Phospho-D-glycerate <=> ADP + 3-Phospho-D-glyceroyl phosphate (R01512, EC 2.7.2.3). Catalysed by phosphoglycerate kinase: LPB136_11990.
Step 4: 3-Phospho-D-glycerate <=> 2-Phospho-D-glycerate. 2-Phospho-D-glycerate <=> 3-Phospho-D-glycerate (R01518, EC 5.4.2.12). Catalysed by 2,3-bisphosphoglycerate-independent phosphoglycerate mutase: LPB136_09205.
Step 5: 2-Phospho-D-glycerate <=> Phosphoenolpyruvate. 2-Phospho-D-glycerate <=> Phosphoenolpyruvate + H2O (R00658, EC 4.2.1.11). Catalysed by enolase 1/2/3: LPB136_00405.
Step 6: Phosphoenolpyruvate => Pyruvate. ATP + Pyruvate <=> ADP + Phosphoenolpyruvate (R00200, EC 2.7.1.40). Catalysed by pyruvate kinase: LPB136_12145.

## Reaction sequence 2
Step 1: 2-Oxoglutarate + Enzyme N6-(lipoyl)lysine => [Dihydrolipoyllysine-residue succinyltransferase] S-succinyldihydrolipoyllysine. 2-Oxoglutarate + Thiamin diphosphate <=> 3-Carboxy-1-hydroxypropyl-ThPP + CO2 (R00621, EC 1.2.4.2). Catalysed by 2-oxoglutarate dehydrogenase E1 component: LPB136_09870. Then: 3-Carboxy-1-hydroxypropyl-ThPP + Enzyme N6-(lipoyl)lysine <=> [Dihydrolipoyllysine-residue succinyltransferase] S-succinyldihydrolipoyllysine + Thiamin diphosphate (R03316, EC 1.2.4.2). Catalysed by 2-oxoglutarate dehydrogenase E1 component: LPB136_09870. Alternatively: 2-Oxoglutarate + Enzyme N6-(lipoyl)lysine <=> [Dihydrolipoyllysine-residue succinyltransferase] S-succinyldihydrolipoyllysine + CO2 (R01700, EC 1.2.4.2). Catalysed by 2-oxoglutarate dehydrogenase E1 component: LPB136_09870.
Step 2: [Dihydrolipoyllysine-residue succinyltransferase] S-succinyldihydrolipoyllysine => Succinyl-CoA + Enzyme N6-(dihydrolipoyl)lysine. Succinyl-CoA + Enzyme N6-(dihydrolipoyl)lysine <=> CoA + [Dihydrolipoyllysine-residue succinyltransferase] S-succinyldihydrolipoyllysine (R02570, EC 2.3.1.61). Catalysed by 2-oxoglutarate dehydrogenase E2 component (dihydrolipoamide succinyltransferase): LPB136_06275, LPB136_09865.
Step 3: Enzyme N6-(dihydrolipoyl)lysine => Enzyme N6-(lipoyl)lysine. Enzyme N6-(dihydrolipoyl)lysine + NAD+ <=> Enzyme N6-(lipoyl)lysine + NADH + H+ (R07618, EC 1.8.1.4). Catalysed by dihydrolipoyl dehydrogenase: LPB136_05270, LPB136_08400.
Step 4: Succinyl-CoA <=> Succinate. ATP + Succinate + CoA <=> ADP + Orthophosphate + Succinyl-CoA (R00405, EC 6.2.1.5). Catalysed by succinyl-CoA synthetase alpha subunit: LPB136_03325; succinyl-CoA synthetase beta subunit: LPB136_02365.
Step 5: Succinate <=> Fumarate. Quinone + Succinate <=> Hydroquinone + Fumarate (R02164, EC 1.3.5.1). Catalysed by succinate dehydrogenase flavoprotein subunit: sdhA (LPB136_11145); succinate dehydrogenase iron-sulfur subunit: LPB136_11140.
Step 6: Fumarate <=> (S)-Malate. (S)-Malate <=> Fumarate + H2O (R01082, EC 4.2.1.2). Catalysed by fumarate hydratase, class II: LPB136_01665.
Step 7: (S)-Malate => Oxaloacetate. (S)-Malate + NAD+ <=> Oxaloacetate + NADH + H+ (R00342, EC 1.1.1.37). Catalysed by malate dehydrogenase: LPB136_07150. Alternatively: (S)-Malate + Quinone <=> Oxaloacetate + Hydroquinone (R00361, EC 1.1.5.4). Catalysed by malate dehydrogenase (quinone): LPB136_03955.

## Reaction sequence 3
Step 1: D-Fructose 6-phosphate + D-Glyceraldehyde 3-phosphate <=> D-Erythrose 4-phosphate + D-Xylulose 5-phosphate (R01067, EC 2.2.1.1). Catalysed by transketolase: LPB136_03890, LPB136_04110.
Step 2: D-Erythrose 4-phosphate + D-Fructose 6-phosphate <=> Sedoheptulose 7-phosphate + D-Glyceraldehyde 3-phosphate. Sedoheptulose 7-phosphate + D-Glyceraldehyde 3-phosphate <=> D-Erythrose 4-phosphate + D-Fructose 6-phosphate (R08575, EC 2.2.1.2). Catalysed by transaldolase: LPB136_02280.
Step 3: Sedoheptulose 7-phosphate + D-Glyceraldehyde 3-phosphate <=> D-Ribose 5-phosphate + D-Xylulose 5-phosphate (R01641, EC 2.2.1.1). Catalysed by transketolase: LPB136_03890, LPB136_04110.
Step 4: D-Xylulose 5-phosphate <=> D-Ribulose 5-phosphate. D-Ribulose 5-phosphate <=> D-Xylulose 5-phosphate (R01529, EC 5.1.3.1). Catalysed by ribulose-phosphate 3-epimerase: LPB136_07665.
Step 5: D-Ribulose 5-phosphate <=> D-Ribose 5-phosphate. D-Ribose 5-phosphate <=> D-Ribulose 5-phosphate (R01056, EC 5.3.1.6). Catalysed by ribose 5-phosphate isomerase B: LPB136_10740.

## Reaction sequence 4
Step 1: Acetyl-CoA + Oxaloacetate <=> Citrate. Citrate + CoA <=> Acetyl-CoA + H2O + Oxaloacetate (R00351, EC 2.3.3.1). Catalysed by citrate synthase: LPB136_00410.
Step 2: Citrate => cis-Aconitate. Citrate <=> cis-Aconitate + H2O (R01325, EC 4.2.1.3). Catalysed by aconitate hydratase: LPB136_03215; aconitate hydratase 2 / 2-methylisocitrate dehydratase: LPB136_03210.
Step 3: cis-Aconitate => Isocitrate. Isocitrate <=> cis-Aconitate + H2O (R01900, EC 4.2.1.3). Catalysed by aconitate hydratase: LPB136_03215; aconitate hydratase 2 / 2-methylisocitrate dehydratase: LPB136_03210.
Step 4: Isocitrate => Glyoxylate. Isocitrate <=> Succinate + Glyoxylate (R00479, EC 4.1.3.1). Catalysed by isocitrate/methylisocitrate lyase: LPB136_05895.
Step 5: Acetyl-CoA + Glyoxylate <=> (S)-Malate. (S)-Malate + CoA <=> Acetyl-CoA + H2O + Glyoxylate (R00472, EC 2.3.3.9). Catalysed by malate synthase: LPB136_05900.
Step 6: (S)-Malate <=> Oxaloacetate. Reaction R00342 (LPB136_07150), as in step 7 of reaction sequence 2.

## Reaction sequence 5
Step 1: Glycine + Lipoylprotein <=> [Protein]-S8-aminomethyldihydrolipoyllysine + CO2 (R03425, EC 1.4.4.2). Catalysed by glycine cleavage system P protein (glycine dehydrogenase): LPB136_00525.
Step 2: [Protein]-S8-aminomethyldihydrolipoyllysine + Tetrahydrofolate <=> Dihydrolipoylprotein + 5,10-Methylenetetrahydrofolate + Ammonia (R04125, EC 2.1.2.10). Catalysed by glycine cleavage system T protein (aminomethyltransferase): LPB136_03995.
Step 3: Dihydrolipoylprotein => Lipoylprotein. Dihydrolipoylprotein + NAD+ <=> Lipoylprotein + NADH + H+ (R03815, EC 1.8.1.4). Catalysed by dihydrolipoyl dehydrogenase: LPB136_05270, LPB136_08400.
Step 4: From the substrate of step 2: Glycine + Tetrahydrofolate => Ammonia + 5,10-Methylenetetrahydrofolate. Glycine + Tetrahydrofolate + NAD+ <=> 5,10-Methylenetetrahydrofolate + Ammonia + CO2 + NADH + H+ (R01221, EC 1.4.1.27). Catalysed by glycine cleavage system P protein (glycine dehydrogenase): LPB136_00525; dihydrolipoyl dehydrogenase: LPB136_05270, LPB136_08400; glycine cleavage system T protein (aminomethyltransferase): LPB136_03995; glycine cleavage system H protein: LPB136_09390.

## Reaction sequence 6
Step 1: Oxaloacetate + Acetyl-CoA <=> Citrate. Reaction R00351 (LPB136_00410), as in step 1 of reaction sequence 4.
Step 2: Citrate => Isocitrate. Reaction R01325 (LPB136_03215, LPB136_03210), as in step 2 of reaction sequence 4. Then: Reaction R01900 (LPB136_03215, LPB136_03210), as in step 3 of reaction sequence 4. Alternatively: Citrate <=> Isocitrate (R01324, EC 4.2.1.3). Catalysed by aconitate hydratase: LPB136_03215; aconitate hydratase 2 / 2-methylisocitrate dehydratase: LPB136_03210.
Step 3: Isocitrate => 2-Oxoglutarate. Isocitrate + NADP+ <=> Oxalosuccinate + NADPH + H+ (R01899, EC 1.1.1.42). Catalysed by isocitrate dehydrogenase: LPB136_05730. Then: Oxalosuccinate <=> 2-Oxoglutarate + CO2 (R00268, EC 1.1.1.42). Catalysed by isocitrate dehydrogenase: LPB136_05730. Alternatively: Isocitrate + NADP+ <=> 2-Oxoglutarate + CO2 + NADPH + H+ (R00267, EC 1.1.1.42). Catalysed by isocitrate dehydrogenase: LPB136_05730.

## Reaction sequence 7 (genes listed for only part of it)
Step 1: CO2 + D-Ribulose 1,5-bisphosphate => 3-Phospho-D-glycerate. Reaction R00024.
Step 2: 3-Phospho-D-glycerate <=> 3-Phospho-D-glyceroyl phosphate. Reaction R01512 (LPB136_11990), as in step 3 of reaction sequence 1.
Step 3: 3-Phospho-D-glyceroyl phosphate <=> D-Glyceraldehyde 3-phosphate. Reaction R01061 (LPB136_01490, LPB136_06000, LPB136_06005), as in step 2 of reaction sequence 1.
Step 4: D-Glyceraldehyde 3-phosphate <=> Glycerone phosphate. Reaction R01015 (LPB136_06965), as in step 1 of reaction sequence 1.
Step 5: D-Glyceraldehyde 3-phosphate + Glycerone phosphate <=> D-Fructose 1,6-bisphosphate. D-Fructose 1,6-bisphosphate <=> Glycerone phosphate + D-Glyceraldehyde 3-phosphate (R01068, EC 4.1.2.13). Catalysed by fructose-bisphosphate aldolase, class II: LPB136_13020.
Step 6: D-Fructose 1,6-bisphosphate => D-Fructose 6-phosphate. D-Fructose 1,6-bisphosphate + H2O <=> D-Fructose 6-phosphate + Orthophosphate (R00762, EC 3.1.3.11). Catalysed by fructose-1,6-bisphosphatase I: LPB136_10165.
Step 7: D-Fructose 6-phosphate + D-Glyceraldehyde 3-phosphate <=> D-Erythrose 4-phosphate + D-Xylulose 5-phosphate. Reaction R01067 (LPB136_03890, LPB136_04110), as in step 1 of reaction sequence 3.
Step 8: D-Erythrose 4-phosphate + Glycerone phosphate => Sedoheptulose 1,7-bisphosphate. Sedoheptulose 1,7-bisphosphate <=> Glycerone phosphate + D-Erythrose 4-phosphate (R01829, EC 4.1.2.13). Catalysed by fructose-bisphosphate aldolase, class II: LPB136_13020.
Step 9: From the product of step 7: D-Erythrose 4-phosphate + D-Fructose 6-phosphate <=> Sedoheptulose 7-phosphate + D-Glyceraldehyde 3-phosphate. Reaction R08575 (LPB136_02280), as in step 2 of reaction sequence 3.
Step 10: From the product of step 8: Sedoheptulose 1,7-bisphosphate => Sedoheptulose 7-phosphate. Reaction R01845.
Step 11: Sedoheptulose 7-phosphate + D-Glyceraldehyde 3-phosphate <=> D-Ribose 5-phosphate + D-Xylulose 5-phosphate. Reaction R01641 (LPB136_03890, LPB136_04110), as in step 3 of reaction sequence 3.
Step 12: D-Ribose 5-phosphate <=> D-Ribulose 5-phosphate. Reaction R01056 (LPB136_10740), as in step 5 of reaction sequence 3.
Step 13: From the product of step 11: D-Xylulose 5-phosphate <=> D-Ribulose 5-phosphate. Reaction R01529 (LPB136_07665), as in step 4 of reaction sequence 3.
Step 14: D-Ribulose 5-phosphate => D-Ribulose 1,5-bisphosphate. Reaction R01523.

## Reaction sequence 8 (genes listed for only part of it)
Step 1: alpha-D-Glucose => alpha-D-Glucose 6-phosphate. Reaction R01786 or R02189 or R09085.
Step 2: alpha-D-Glucose 6-phosphate <=> D-Fructose 6-phosphate (R13199, EC 5.3.1.9). Catalysed by glucose-6-phosphate isomerase: LPB136_09980.
Step 3: D-Fructose 6-phosphate => D-Fructose 1,6-bisphosphate. ATP + D-Fructose 6-phosphate <=> ADP + D-Fructose 1,6-bisphosphate (R00756, EC 2.7.1.11). Catalysed by 6-phosphofructokinase 1: LPB136_06010.
Step 4: D-Fructose 1,6-bisphosphate <=> Glycerone phosphate + D-Glyceraldehyde 3-phosphate. Reaction R01068 (LPB136_13020), as in step 5 of reaction sequence 7.
Step 5: Glycerone phosphate <=> D-Glyceraldehyde 3-phosphate. Reaction R01015 (LPB136_06965), as in step 1 of reaction sequence 1.
Step 6: D-Glyceraldehyde 3-phosphate <=> 3-Phospho-D-glyceroyl phosphate. Reaction R01061 (LPB136_01490, LPB136_06000, LPB136_06005), as in step 2 of reaction sequence 1.
Step 7: 3-Phospho-D-glyceroyl phosphate <=> 3-Phospho-D-glycerate. Reaction R01512 (LPB136_11990), as in step 3 of reaction sequence 1.
Step 8: 3-Phospho-D-glycerate <=> 2-Phospho-D-glycerate. Reaction R01518 (LPB136_09205), as in step 4 of reaction sequence 1.
Step 9: 2-Phospho-D-glycerate <=> Phosphoenolpyruvate. Reaction R00658 (LPB136_00405), as in step 5 of reaction sequence 1.
Step 10: Phosphoenolpyruvate => Pyruvate. Reaction R00200 (LPB136_12145), as in step 6 of reaction sequence 1.

## Reaction sequence 9 (genes listed for only part of it)
Step 1: beta-D-Glucose 6-phosphate => D-Glucono-1,5-lactone 6-phosphate. Reaction R02736 or R10907.
Step 2: D-Glucono-1,5-lactone 6-phosphate => 6-Phospho-D-gluconate. Reaction R02035.
Step 3: 6-Phospho-D-gluconate => D-Ribulose 5-phosphate. 6-Phospho-D-gluconate + NADP+ <=> D-Ribulose 5-phosphate + CO2 + NADPH + H+ (R01528, EC 1.1.1.44). Catalysed by 6-phosphogluconate dehydrogenase: LPB136_03125. Alternatively: 6-Phospho-D-gluconate + NAD+ <=> D-Ribulose 5-phosphate + CO2 + NADH + H+ (R10221, EC 1.1.1.343). Catalysed by 6-phosphogluconate dehydrogenase: LPB136_03125.
Step 4: D-Ribulose 5-phosphate <=> D-Xylulose 5-phosphate. Reaction R01529 (LPB136_07665), as in step 4 of reaction sequence 3.
Step 5: From the product of step 3: D-Ribulose 5-phosphate <=> D-Ribose 5-phosphate. Reaction R01056 (LPB136_10740), as in step 5 of reaction sequence 3.
Step 6: D-Ribose 5-phosphate + D-Xylulose 5-phosphate <=> Sedoheptulose 7-phosphate + D-Glyceraldehyde 3-phosphate. Reaction R01641 (LPB136_03890, LPB136_04110), as in step 3 of reaction sequence 3.
Step 7: Sedoheptulose 7-phosphate + D-Glyceraldehyde 3-phosphate <=> D-Erythrose 4-phosphate + D-Fructose 6-phosphate. Reaction R08575 (LPB136_02280), as in step 2 of reaction sequence 3.
Step 8: D-Erythrose 4-phosphate + D-Xylulose 5-phosphate <=> D-Fructose 6-phosphate + D-Glyceraldehyde 3-phosphate. Reaction R01067 (LPB136_03890, LPB136_04110), as in step 1 of reaction sequence 3.
Step 9: D-Fructose 6-phosphate <=> alpha-D-Glucose 6-phosphate. Reaction R13199 (LPB136_09980), as in step 2 of reaction sequence 8.
Step 10: alpha-D-Glucose 6-phosphate <=> beta-D-Glucose 6-phosphate (R02739, EC 5.3.1.9). Catalysed by glucose-6-phosphate isomerase: LPB136_09980.

## Reaction sequence 10 (genes listed for only part of it)
Step 1: Glycine => L-Serine. 5,10-Methylenetetrahydrofolate + Glycine + H2O <=> Tetrahydrofolate + L-Serine (R00945, EC 2.1.2.1). Catalysed by glycine hydroxymethyltransferase: glyA (LPB136_04015).
Step 2: L-Serine => Hydroxypyruvate. L-Serine + Glyoxylate <=> Hydroxypyruvate + Glycine (R00588, EC 2.6.1.45). Catalysed by alanine-glyoxylate transaminase / serine-glyoxylate transaminase / serine-pyruvate transaminase: LPB136_11445.
Step 3: Hydroxypyruvate => D-Glycerate. Reaction R01388.
Step 4: D-Glycerate => 2-Phospho-D-glycerate. Reaction R08572.
Step 5: 2-Phospho-D-glycerate <=> Phosphoenolpyruvate. Reaction R00658 (LPB136_00405), as in step 5 of reaction sequence 1.
Step 6: Phosphoenolpyruvate => Oxaloacetate. Orthophosphate + Oxaloacetate <=> H2O + Phosphoenolpyruvate + CO2 (R00345, EC 4.1.1.31). Catalysed by phosphoenolpyruvate carboxylase: LPB136_11415.
Step 7: Oxaloacetate <=> (S)-Malate. Reaction R00342 (LPB136_07150), as in step 7 of reaction sequence 2.
Step 8: (S)-Malate => L-Malyl-CoA. Reaction R01256.
Step 9: L-Malyl-CoA <=> Glyoxylate. Reaction R00473.
Step 10: Glyoxylate => Glycine. Reaction R00588 (LPB136_11445), as in step 2 of reaction sequence 10.

## Reaction sequence 11 (genes listed for only part of it)
Step 1: 3-Phospho-D-glycerate => 3-Phosphonooxypyruvate. 3-Phospho-D-glycerate + NAD+ <=> 3-Phosphonooxypyruvate + NADH + H+ (R01513, EC 1.1.1.95). Catalysed by D-3-phosphoglycerate dehydrogenase / 2-oxoglutarate reductase: LPB136_00535, LPB136_03735, LPB136_11840.
Step 2: 3-Phosphonooxypyruvate => O-Phospho-L-serine. O-Phospho-L-serine + 2-Oxoglutarate <=> 3-Phosphonooxypyruvate + L-Glutamate (R04173, EC 2.6.1.52). Catalysed by phosphoserine aminotransferase: LPB136_03725.
Step 3: O-Phospho-L-serine => L-Serine. Reaction R00582.

## Reaction sequence 12 (genes listed for only part of it)
Step 1: Propanoyl-CoA => (S)-Methylmalonyl-CoA. Reaction R01859.
Step 2: (S)-Methylmalonyl-CoA => (R)-Methylmalonyl-CoA. (R)-Methylmalonyl-CoA <=> (S)-Methylmalonyl-CoA (R02765, EC 5.1.99.1). Catalysed by methylmalonyl-CoA/ethylmalonyl-CoA epimerase: LPB136_12525.
Step 3: (R)-Methylmalonyl-CoA <=> Succinyl-CoA (R00833, EC 5.4.99.2). Catalysed by methylmalonyl-CoA mutase: LPB136_01145, LPB136_01150.

## Further reactions
Acetyl-CoA => Malonyl-CoA. ATP + Acetyl-CoA + HCO3- <=> ADP + Orthophosphate + Malonyl-CoA (R00742, EC 6.4.1.2). Catalysed by acetyl-CoA carboxylase, biotin carboxylase subunit: LPB136_12400; acetyl-CoA carboxylase carboxyl transferase subunit alpha: LPB136_01120; acetyl-CoA carboxylase carboxyl transferase subunit beta: LPB136_13015.
Crotonoyl-CoA <=> (S)-3-Hydroxybutanoyl-CoA. (S)-3-Hydroxybutanoyl-CoA <=> Crotonoyl-CoA + H2O (R03026, EC 4.2.1.150). Catalysed by short-chain-enoyl-CoA hydratase: LPB136_12005.
(S)-3-Hydroxybutanoyl-CoA <=> Acetoacetyl-CoA. (S)-3-Hydroxybutanoyl-CoA + NAD+ <=> Acetoacetyl-CoA + NADH + H+ (R01975, EC 1.1.1.35). Catalysed by 3-hydroxyacyl-CoA dehydrogenase: LPB136_00775.
Acetoacetyl-CoA <=> Acetyl-CoA. 2 Acetyl-CoA <=> CoA + Acetoacetyl-CoA (R00238, EC 2.3.1.9). Catalysed by acetyl-CoA C-acetyltransferase: LPB136_01365.
(2S)-Ethylmalonyl-CoA <=> (2R)-Ethylmalonyl-CoA (R09979, EC 5.1.99.1). Catalysed by methylmalonyl-CoA/ethylmalonyl-CoA epimerase: LPB136_12525.
Pyruvate => Oxaloacetate. ATP + Pyruvate + HCO3- <=> ADP + Orthophosphate + Oxaloacetate (R00344, EC 6.4.1.1). Catalysed by pyruvate carboxylase: LPB136_07135.
Glyoxylate + L-Glutamate => 2-Oxoglutarate + Glycine. Glycine + 2-Oxoglutarate <=> Glyoxylate + L-Glutamate (R00372, EC 2.6.1.44). Catalysed by alanine-glyoxylate transaminase / serine-glyoxylate transaminase / serine-pyruvate transaminase: LPB136_11445.
Glyoxylate => Glycine. L-Alanine + Glyoxylate <=> Pyruvate + Glycine (R00369, EC 2.6.1.44). Catalysed by alanine-glyoxylate transaminase / serine-glyoxylate transaminase / serine-pyruvate transaminase: LPB136_11445.
Coenzyme M 7-mercaptoheptanoylthreonine-phosphate heterodisulfide => Coenzyme B + Coenzyme M. Coenzyme M 7-mercaptoheptanoylthreonine-phosphate heterodisulfide + Dihydromethanophenazine <=> Coenzyme B + Coenzyme M + Methanophenazine (R04540, EC 1.8.98.1). Catalysed by heterodisulfide reductase subunit D: LPB136_05965.
Acetate => Acetyl-CoA. ATP + Acetate + CoA <=> AMP + Diphosphate + Acetyl-CoA (R00235, EC 6.2.1.1). Catalysed by acetyl-CoA synthetase: LPB136_08870.
Formate + Tetrahydrofolate => 10-Formyltetrahydrofolate. Tetrahydrofolate + Formate + ATP <=> ADP + Orthophosphate + 10-Formyltetrahydrofolate (R00943, EC 6.3.4.3). Catalysed by formate--tetrahydrofolate ligase: LPB136_07155.
10-Formyltetrahydrofolate => 5,10-Methenyltetrahydrofolate. 5,10-Methenyltetrahydrofolate + H2O <=> 10-Formyltetrahydrofolate + H+ (R01655, EC 3.5.4.9). Catalysed by methylenetetrahydrofolate dehydrogenase (NADP+) / methenyltetrahydrofolate cyclohydrolase: LPB136_02050.
5,10-Methenyltetrahydrofolate => 5,10-Methylenetetrahydrofolate. 5,10-Methylenetetrahydrofolate + NADP+ <=> 5,10-Methenyltetrahydrofolate + NADPH (R01220, EC 1.5.1.5). Catalysed by methylenetetrahydrofolate dehydrogenase (NADP+) / methenyltetrahydrofolate cyclohydrolase: LPB136_02050.
5,10-Methylenetetrahydrofolate => 5-Methyltetrahydrofolate. 5-Methyltetrahydrofolate + NAD+ <=> 5,10-Methylenetetrahydrofolate + NADH + H+ (R07168, EC 1.5.1.54). Catalysed by methylenetetrahydrofolate reductase (NADH): LPB136_13165.
2-Dehydro-3-deoxy-D-gluconate => 2-Dehydro-3-deoxy-6-phospho-D-gluconate. ATP + 2-Dehydro-3-deoxy-D-gluconate <=> ADP + 2-Dehydro-3-deoxy-6-phospho-D-gluconate (R01541, EC 2.7.1.45). Catalysed by 2-dehydro-3-deoxygluconokinase: LPB136_01700.
Oxaloacetate => Phosphoenolpyruvate. ATP + Oxaloacetate <=> ADP + Phosphoenolpyruvate + CO2 (R00341, EC 4.1.1.49). Catalysed by phosphoenolpyruvate carboxykinase (ATP): LPB136_07960.
(S)-Malate <=> Pyruvate + CO2. (S)-Malate + NADP+ <=> Pyruvate + CO2 + NADPH + H+ (R00216, EC 1.1.1.40). Catalysed by malate dehydrogenase (oxaloacetate-decarboxylating)(NADP+): LPB136_09405.
L-Serine => O-Acetyl-L-serine. L-Serine + Acetyl-CoA <=> O-Acetyl-L-serine + CoA (R00586, EC 2.3.1.30). Catalysed by serine O-acetyltransferase: LPB136_13140.
D-Ribose 5-phosphate <=> 5-Phospho-alpha-D-ribose 1-diphosphate. ATP + D-Ribose 5-phosphate <=> AMP + 5-Phospho-alpha-D-ribose 1-diphosphate (R01049, EC 2.7.6.1). Catalysed by ribose-phosphate pyrophosphokinase: LPB136_09910.
2-Oxoglutarate <=> L-Glutamate. L-Glutamate + NADP+ + H2O <=> 2-Oxoglutarate + Ammonia + NADPH + H+ (R00248, EC 1.4.1.3). Catalysed by glutamate dehydrogenase (NAD(P)+): LPB136_04505.
(Z)-But-2-ene-1,2,3-tricarboxylate <=> (2S,3R)-3-Hydroxybutane-1,2,3-tricarboxylate. (2S,3R)-3-Hydroxybutane-1,2,3-tricarboxylate <=> (Z)-But-2-ene-1,2,3-tricarboxylate + H2O (R04425, EC 4.2.1.99). Catalysed by aconitate hydratase 2 / 2-methylisocitrate dehydratase: LPB136_03210; aconitate hydratase A / 2-methylisocitrate dehydratase: LPB136_03215.
Pyruvate => Acetyl-CoA. Pyruvate + CoA + NAD+ <=> Acetyl-CoA + CO2 + NADH + H+ (R00209, EC 1.2.1.104). Catalysed by pyruvate dehydrogenase E1 component subunit alpha: LPB136_06255; pyruvate dehydrogenase E1 component subunit beta: LPB136_12960; dihydrolipoyl dehydrogenase: LPB136_05270, LPB136_08400; pyruvate dehydrogenase E2 component (dihydrolipoyllysine-residue acetyltransferase): LPB136_06260.
Crotonoyl-CoA => Butanoyl-CoA. Butanoyl-CoA + NAD+ <=> Crotonoyl-CoA + NADH + H+ (R01171, EC 1.3.1.44). Catalysed by enoyl-[acyl-carrier protein] reductase / trans-2-enoyl-CoA reductase (NAD+): LPB136_05580.
(S)-3-Hydroxybutanoyl-CoA <=> Acetoacetyl-CoA. (S)-3-Hydroxybutanoyl-CoA + NADP+ <=> Acetoacetyl-CoA + NADPH + H+ (R01976, EC 1.1.1.157). Catalysed by 3-hydroxybutyryl-CoA dehydrogenase: LPB136_05485.
2-Oxoglutarate => Succinyl-CoA. 2-Oxoglutarate + CoA + NAD+ <=> Succinyl-CoA + CO2 + NADH + H+ (R08549, EC 1.2.1.105). Catalysed by 2-oxoglutarate dehydrogenase E1 component: LPB136_09870; dihydrolipoyl dehydrogenase: LPB136_05270, LPB136_08400; 2-oxoglutarate dehydrogenase E2 component (dihydrolipoamide succinyltransferase): LPB136_06275, LPB136_09865.
alpha-D-Glucose 6-phosphate <=> beta-D-Fructose 6-phosphate (R02740, EC 5.3.1.9). Catalysed by glucose-6-phosphate isomerase: LPB136_09980.
L-Serine => Ammonia + Pyruvate. L-Serine <=> Pyruvate + Ammonia (R00220, EC 4.3.1.17, 4.3.1.19). Catalysed by L-serine dehydratase: LPB136_06440; threonine dehydratase: LPB136_11515.

This pathway is Carbon metabolism - Tenacibaculum todarodis.
KEGG pathway ten01200
Class: Pathway map

## Modules complete in this genome
Citrate cycle, first carbon oxidation, oxaloacetate => 2-oxoglutarate (M00010)
Citrate cycle, second carbon oxidation, 2-oxoglutarate => oxaloacetate (M00011)
Glyoxylate cycle (M00012)
Glycolysis, core module involving three-carbon compounds (M00002)
PRPP biosynthesis, ribose-5P => PRPP (M00005)
Pentose phosphate pathway, non-oxidative phase, fructose-6P => ribose-5P (M00007)
Glycine cleavage system (M00621)
CAM (Crassulacean acid metabolism), dark (M00168)
Pyruvate oxidation, pyruvate => acetyl-CoA (M00307)
